495.30 (emmamglass/ProbioticsAndWomensHealth): Ether lipid metabolism
Organism: Neisseria elongata
3 reactions and 2 genes.
The model file names no subsystems; reactions are grouped by the subsystem or pathway that their identifiers have in BiGG, VMH, KEGG or MetaCyc, so a group may be only a fragment of its pathway.
The model names genes by KEGG entries, such as nel:NELON_09860. These are probably homologs, not this organism's own genes.

1. Plasmanylcholine 2-acylhydrolase, EC 3.1.1.4
   1-Radyl-2-acyl-sn-glycero-3-phosphocholine + H2O ⇌ 1-Alkyl-sn-glycero-3-phosphocholine + Carboxylic acid + H+  (cytosol)
   Genes: nel:NELON_09860

2. Plasmenylethanolamine 2-acylhydrolase, EC 3.1.1.4
   Plasmenylethanolamine + H2O ⇌ 1-Alkenylglycerophosphoethanolamine + Carboxylic acid + H+  (cytosol)
   Genes: nel:NELON_09860

3. R07385, EC 3.1.4.4
   H2O + Plasmenylethanolamine ⇌ Aminoethanol + 2-Acyl-1-(1-alkenyl)-sn-glycero-3-phosphate + H+  (cytosol)
   Genes: ppul:RO07_21795

Genes: nel:NELON_09860, ppul:RO07_21795